Path2Models BMID000000142393: Ethylbenzene degradation
Organism: Actinoplanes sp. (strain ATCC 31044 / CBS 674.73 / SE50/110)
1 reaction and 1 gene.
The model assigns no subsystems; reactions are grouped by the KEGG pathway of their KEGG reaction, so a group may be only a fragment of its pathway. Arrows are two-way because the pipeline did not curate directions.

1. R05440 (MNXR16109_i), EC 1.14.12.-
   H(+) + NADH(2-) + ethylbenzene + dioxygen <-> cis-1,2-dihydro-3-ethylcatechol + NAD(+)  (intracellular)
   Genes: ACPL_1873